R_gnavus (DriesClose/Validation-PaRMMoSaHN): 3-methylbutanol biosynthesis (engineered)
Organism: an organism or community that the file does not name
25 reactions and 12 genes.

1. Ethanol:NAD+ oxidoreductase (rxn00543_c0), EC 1.1.1.1
   NAD + Ethanol ⇌ H+ + NADH + Acetaldehyde  (cytosol)
   Genes: BPNJPA_00800

2. (2R,3S)-3-methylmalate:NAD+ oxidoreductase (rxn00735_c0), EC 1.1.1.85
   NAD + D-erythro-3-Methylmalate → CO2 + NADH + 2-Oxobutyrate  (cytosol)
   Genes: BPNJPA_09135

3. Glycerol:NAD+ oxidoreductase (rxn00763_c0), EC 1.1.1.1
   NAD + Glycerol ⇌ H+ + NADH + D-Glyceraldehyde  (cytosol)
   Genes: BPNJPA_00280 or BPNJPA_00800 or BPNJPA_09320 or BPNJPA_12300

4. acetyl-CoA:3-methyl-2-oxobutanoate C-acetyltransferase (thioester-hydrolysing, carboxymethyl-forming) (rxn00902_c0), EC 2.3.3.13, 4.1.3.12
   H2O + Acetyl-CoA + 3-Methyl-2-oxobutanoate → H+ + CoA + 2-Isopropylmalate  (cytosol)
   Genes: BPNJPA_07105

5. 2-Isopropylmalate hydro-lyase (rxn02789_c0), EC 4.2.1.33
   2-Isopropylmalate ⇌ H2O + 2-Isopropylmaleate  (cytosol)
   Genes: BPNJPA_05040 and BPNJPA_05045

6. 3-Isopropylmalate hydro-lyase (rxn02811_c0), EC 4.2.1.33
   3-Isopropylmalate ⇌ H2O + 2-Isopropylmaleate  (cytosol)
   Genes: BPNJPA_05040 and BPNJPA_05045

7. 3-isopropylmalate dehydratase (rxn12193_c0), EC 4.2.1.33
   2-Isopropylmalate ⇌ 3-Isopropylmalate  (cytosol)
   Genes: BPNJPA_05040 and BPNJPA_05045

8. 3-Isopropylmalate:NAD+ oxidoreductase (rxn03062_c0), EC 1.1.1.85
   NAD + 3-Isopropylmalate ⇌ H+ + NADH + 2-isopropyl-3-oxosuccinate  (cytosol)
   Genes: BPNJPA_09135

9. 3-isopropylmalate dehydrogenase (rxn11245_c0), EC 1.1.1.85
   NAD + 3-Isopropylmalate → CO2 + NADH + 4MOP  (cytosol)
   Genes: BPNJPA_09135

10. Retinol:NAD+ oxidoreductase (rxn01530_c0), EC 1.1.1.1
   NAD + Retinol ⇌ H+ + NADH + Retinal  (cytosol)
   Genes: BPNJPA_00800

11. Propane-1,3-diol:NAD+ 1-oxidoreductase (rxn01710_c0), EC 1.1.1.1
   H+ + NADH + Propanal ⇌ NAD + Optal  (cytosol)
   Genes: BPNJPA_00800 or BPNJPA_01710 or BPNJPA_07535 or BPNJPA_09015 or BPNJPA_12475

12. Phenylethylalcohol:NAD+ oxidoreductase (rxn01902_c0), EC 1.1.1.1
   NAD + 2-phenylethanol ⇌ H+ + NADH + alpha-Tolualdehyde  (cytosol)
   Genes: BPNJPA_00800

13. (3S)-3-Methyl-2-oxopentanoate carboxy-lyase (rxn02748_c0), EC 4.1.1.72
   H+ + 3MOP → CO2 + 2-Methylbutanal  (cytosol)

14. 4-Hydroxyphenylethanol:NAD+ oxidoreductase (rxn02996_c0), EC 1.1.1.1
   NAD + Tyrosol ⇌ H+ + NADH + 4-Hydroxyphenylacetaldehyde  (cytosol)
   Genes: BPNJPA_00800

15. rxn03282 (rxn03282_c0), EC 1.1.1.1
   NAD + 5beta-Cholestane-3alpha,7alpha,26-triol ⇌ H+ + NADH + 3alpha,7alpha-Dihydroxy-5beta-cholestan-26-al  (cytosol)
   Genes: BPNJPA_00800

16. 3,4-Dihydroxyphenylethyleneglycol:NAD+ oxidoreductase (rxn03333_c0), EC 1.1.1.1
   NAD + 3,4-Dihydroxyphenylethyleneglycol ⇌ H+ + NADH + 3,4-Dihydroxymandelaldehyde  (cytosol)
   Genes: BPNJPA_00800

17. 3-Methylbutanol:NAD(P) oxidoreductase (rxn03955_c0), EC 1.1.1.1
   NAD + Isoamyl alcohol ⇌ H+ + NADH + 3-Methylbutanal  (cytosol)
   Genes: BPNJPA_00800

18. 1-hydroxymethylnaphthalene:NAD+ oxidoreductase (rxn04726_c0), EC 1.1.1.1
   NAD + 1-Naphthalenemethanol ⇌ H+ + NADH + 1-Naphthaldehyde  (cytosol)
   Genes: BPNJPA_00800

19. (2-naphthyl)methanol:NAD+ oxidoreductase (rxn04736_c0), EC 1.1.1.1
   NAD + (2-Naphthyl)methanol ⇌ H+ + NADH + 2-Naphthaldehyde  (cytosol)
   Genes: BPNJPA_00800

20. Trichloroethanol:NAD+ oxidoreductase (rxn04908_c0), EC 1.1.1.1
   H+ + NADH + Chloral hydrate → H2O + NAD + Trichloroethanol  (cytosol)
   Genes: BPNJPA_00800

21. alcophosphamide:NAD+ oxidoreductase (rxn11809_c0), EC 1.1.1.1
   H+ + NADH + Aldophosphamide ⇌ NAD + Alcophosphamide  (cytosol)
   Genes: BPNJPA_00800

22. 2-phenyl-1,3-propanediol monocarbamate:NAD+ oxidoreductase (rxn11834_c0), EC 1.1.1.1
   NAD + 2-Phenyl-1,3-propanediol monocarbamate ⇌ H+ + NADH + 3-Carbamoyl-2-phenylpropionaldehyde  (cytosol)
   Genes: BPNJPA_00800

23. 4-hydroxy-5-phenyltetrahydro-1,3-oxazin-2-one:NAD+ oxidoreductase (rxn11838_c0), EC 1.1.1.1
   NAD + 4-Hydroxy-5-phenyltetrahydro-1,3-oxazin-2-one ⇌ H+ + NADH + 5-Phenyl-1,3-oxazinane-2,4-dione  (cytosol)
   Genes: BPNJPA_00800

24. trans-3-Chloro-2-propene-1-ol:NAD+ oxidoreductase (rxn14054_c0), EC 1.1.1.1
   NAD + trans-3-Chloro-2-propene-1-ol ⇌ H+ + NADH + 3-Chloroallyl aldehyde  (cytosol)
   Genes: BPNJPA_00800

25. cis-3-Chloro-2-propene-1-ol:NAD+ oxidoreductase (rxn14089_c0), EC 1.1.1.1
   NAD + cis-3-Chloro-2-propene-1-ol ⇌ H+ + NADH + cis-3-Chloroallyl aldehyde  (cytosol)
   Genes: BPNJPA_00800

Genes: BPNJPA_00800, BPNJPA_09135, BPNJPA_00280, BPNJPA_09320, BPNJPA_12300, BPNJPA_07105, BPNJPA_01710, BPNJPA_07535, BPNJPA_09015, BPNJPA_12475, BPNJPA_05040, BPNJPA_05045